Organism: Bos taurus
Category: Metabolite Pathway / Metabolic
Propagated by homology from SMP0021005

Description:
A triglyceride (TG, triacylglycerol, TAG, or triacylglyceride) is an ester derived from glycerol and three fatty acids. Triglycerides are the main constituents of body fat in humans and other animals, as well as vegetable fat. They are also present in the blood to enable the bidirectional transference of adipose fat and blood glucose from the liver, and are a major component of human skin oils. (Wikipedia) De novo biosynthesis of triglycerides is also known as the phosphatidic acid pathway, and it is mainly associated with the liver and adipose tissue. All membrane-localized enzymes are coloured dark green in the image. First, dihydroxyacetone phosphate (or glycerone phosphate) from glycolysis is used by the cytosolic enzyme glycerol-3-phosphate dehydrogenase [NAD(+)] to synthesize sn-glycerol 3-phosphate. Second, the mitochondrial outer membrane enzyme glycerol-3-phosphate acyltransferase esterifies an acyl-group to the sn-1 position of sn-glycerol 3-phosphate to form 1-acyl-sn-glycerol 3-phosphate (lysophosphatidic acid or LPA). The next three steps are localized to the endoplasmic reticulum membrane. The enzyme 1-acyl-sn-glycerol-3-phosphate acyltransferase converts LPA into phosphatidic acid (1,2-diacyl-sn-glycerol 3-phosphate) by esterifying an acyl-group to the sn-2 position of the glycerol backbone. Next, magnesium-dependent phosphatidate phosphatase catalyzes the conversion of phosphatidic acid into diacylglycerol. Last, the enzyme diacylglycerol O-acyltransferase synthesizes triacylglycerol from diacylglycerol and a fatty acyl-CoA.

Reactions among these elements:
1. Dihydroxyacetone phosphate + NADH => Glycerol 3-phosphate + NAD; enzyme: Glycerol-3-phosphate dehydrogenase [NAD(+)], cytoplasmic (GPD1)
2. Myristoleoyl-CoA + Glycerol 3-phosphate => Coenzyme A + LysoPA(14:1(9Z)/0:0); enzyme: Glycerol-3-phosphate acyltransferase (GNPAT)
3. LysoPA(14:1(9Z)/0:0) + Docosadienoyl-CoA => Coenzyme A + PA(14:1(9Z)/22:2(13Z,16Z)); enzyme: 1-Acyl-sn-glycerol-3-phosphate acyltransferase (AGPAT1)
4. PA(14:1(9Z)/22:2(13Z,16Z)) + Water => DG(14:1(9Z)/22:2(13Z,16Z)/0:0) + Phosphate; enzyme: Phosphatidate phosphatase
5. DG(14:1(9Z)/22:2(13Z,16Z)/0:0) + Meadoyl-CoA => TG(14:1(9Z)/22:2(13Z,16Z)/20:3(5Z,8Z,11Z)) + Coenzyme A; enzyme: Diacylglycerol O-acyltransferase

Proteins:
Glycerol-3-phosphate dehydrogenase [NAD(+)], cytoplasmic (GPD1, Q5EA88)

Metabolites:
Coenzyme A; DG(14:1(9Z)/22:2(13Z,16Z)/0:0); Dihydroxyacetone phosphate; Docosadienoyl-CoA; Glycerol 3-phosphate; Hydrogen Ion; LysoPA(14:1(9Z)/0:0); Meadoyl-CoA; Myristoleoyl-CoA; NAD; NADH; PA(14:1(9Z)/22:2(13Z,16Z)); Phosphate; TG(14:1(9Z)/22:2(13Z,16Z)/20:3(5Z,8Z,11Z)); Water

References:
PMID 16305752, PMID 16276094, PMID 11860120, PMID 19393038, PMID 11827942, PMID 12077321

Pathway: De Novo Triacylglycerol Biosynthesis TG(14:1(9Z)/22:2(13Z,16Z)/20:3(5Z,8Z,11Z)) (SMP0154307)